Generated by homology with MetaCyc database (JunGeng/Microbiota-D3): poly(ribitol phosphate) wall teichoic acid biosynthesis II (S. aureus)
Organism: Parabacteroides merdae ATCC 43184
3 reactions and 4 genes.

- di-trans,octa-cis-undecaprenyl phosphate + UDP-N-acetyl-alpha-D-glucosamine -> N-acetyl-alpha-D-glucosaminyldiphospho-ditrans,octacis-undecaprenol + UMP in the system. undecaprenyl-phosphate N-acetylglucosaminyl 1-phosphate transferase;UDP-N-acetylglucosaminemdashundecaprenyl-phosphate N-acetylglucosaminephosphotransferase (EC 2.7.8.33), encoded by DY317_RS01590 or DY317_RS04425. Rhea 28091; KEGG R08856.
- D-ribitol 5-phosphate + CTP + H+ -> CDP-ribitol + diphosphate in the system. ribitol-5-phosphate cytidylyltransferase;D-ribitol-5-phosphate cytidylyltransferase (EC 2.7.7.40), encoded by DY317_RS08015. Rhea 12456; KEGG R02921.
- UDP-N-acetyl-alpha-D-glucosamine <-> UDP-N-acetyl-alpha-D-mannosamine in the system. UDP-N-acetylglucosamine 2-epimerase;UDP-N-acetyl glucosamine 2-epimerase (EC 5.1.3.14), encoded by wecB or wecB or wecB or wecB or wecB or wecB. Rhea 17216; KEGG R00420.

Genes: DY317_RS01590, DY317_RS04425, DY317_RS08015, wecB